Geraniol degradation in Niastella koreensis (strain DSM 17620 / KACC 11465 / GR20-10)
Subsystem of Path2Models BMID000000140932, a genome-scale metabolic model of Niastella koreensis (strain DSM 17620 / KACC 11465 / GR20-10). It holds 6 reactions and 2 genes.
The model assigns no subsystems; reactions are grouped by the KEGG pathway of their KEGG reaction, so a group may be only a fragment of its pathway. Arrows are two-way because the pipeline did not curate directions.

- 4 H(+) + acetate + 7-methyl-3-oxooct-6-enoyl-CoA OK <=> 4 H(+) + 3-hydroxy-3-(4-methylpent-3-en-1-yl)glutaryl-CoA(5-) in the intracellular. 3-hydroxy-3-(4-methylpent-3-en-1-yl)glutaryl-CoA acetate-lyase (7-methyl-3-oxooct-6-enoyl-CoA-forming) (EC 4.1.3.26, 4.1.3.4), encoded by Niako_1532.
- H2O + (R)-(+)-citronellal + NAD(+) <=> H(+) + H(+) + NADH(2-) + citronellate in the intracellular. R08087 (EC 1.2.1.-), encoded by Niako_6558.
- H2O + (S)-(-)-citronellal + NAD(+) <=> H(+) + H(+) + NADH(2-) + citronellate in the intracellular. R08096 (EC 1.2.1.-), encoded by Niako_6558.
- (R)-(+)-citronellol + NAD(+) <=> H(+) + NADH(2-) + (R)-(+)-citronellal in the intracellular. alcohol dehydrogenase [NAD(P)+] (EC 1.1.1.-), encoded by Niako_6558.
- H(+) + (R)-(+)-citronellal + NADPH <=> NADP(+) + (R)-(+)-citronellol in the intracellular. R08084 (EC 1.1.1.183), encoded by Niako_6558.
- H(+) + NADH(2-) + (S)-(-)-citronellal <=> NAD(+) + (S)-(-)-citronellol in the intracellular. alcohol dehydrogenase [NAD(P)+] (EC 1.1.1.-), encoded by Niako_6558.